# Metabolic pathways - Cryobacterium sp. LW097 (part 1 of 7)
KEGG pathway cry01100
Organism: Cryobacterium sp. LW097 (Prokaryotes > Bacteria > Actinomycetota > Cryobacterium)
Genes are placed on KEGG's reference pathway by orthology. The organism may not use every step.
Class: Pathway map

Citrate cycle (TCA cycle, Krebs cycle) (module M00009, complete in this genome):
1. Acetyl-CoA + Oxaloacetate <=> Citrate. Citrate + CoA <=> Acetyl-CoA + H2O + Oxaloacetate (R00351, EC 2.3.3.1, 2.3.3.5). Catalysed by citrate synthase: B7495_05105; 2-methylcitrate synthase: B7495_03550.
2. Citrate <=> Isocitrate. Citrate <=> cis-Aconitate + H2O (R01325, EC 4.2.1.3). Catalysed by aconitate hydratase A / 2-methylisocitrate dehydratase: acnA (B7495_09430). Then: Isocitrate <=> cis-Aconitate + H2O (R01900, EC 4.2.1.3). Catalysed by aconitate hydratase A / 2-methylisocitrate dehydratase: acnA. Alternatively: Citrate <=> Isocitrate (R01324, EC 4.2.1.3). Catalysed by aconitate hydratase A / 2-methylisocitrate dehydratase: acnA.
3. Isocitrate <=> 2-Oxoglutarate. Isocitrate + NADP+ <=> Oxalosuccinate + NADPH + H+ (R01899, EC 1.1.1.42). Catalysed by isocitrate dehydrogenase: B7495_13880. Then: Oxalosuccinate <=> 2-Oxoglutarate + CO2 (R00268, EC 1.1.1.42). Catalysed by isocitrate dehydrogenase: B7495_13880. Alternatively: Isocitrate + NADP+ <=> 2-Oxoglutarate + CO2 + NADPH + H+ (R00267, EC 1.1.1.42). Catalysed by isocitrate dehydrogenase: B7495_13880.
4. 2-Oxoglutarate + Enzyme N6-(lipoyl)lysine => [Dihydrolipoyllysine-residue succinyltransferase] S-succinyldihydrolipoyllysine. 2-Oxoglutarate + Thiamin diphosphate <=> 3-Carboxy-1-hydroxypropyl-ThPP + CO2 (R00621, EC 1.2.4.2). Catalysed by multifunctional 2-oxoglutarate metabolism enzyme: B7495_03420. Then: 3-Carboxy-1-hydroxypropyl-ThPP + Enzyme N6-(lipoyl)lysine <=> [Dihydrolipoyllysine-residue succinyltransferase] S-succinyldihydrolipoyllysine + Thiamin diphosphate (R03316, EC 1.2.4.2). Catalysed by multifunctional 2-oxoglutarate metabolism enzyme: B7495_03420. Alternatively: 2-Oxoglutarate + Enzyme N6-(lipoyl)lysine <=> [Dihydrolipoyllysine-residue succinyltransferase] S-succinyldihydrolipoyllysine + CO2 (R01700, EC 1.2.4.2). Catalysed by multifunctional 2-oxoglutarate metabolism enzyme: B7495_03420.
5. [Dihydrolipoyllysine-residue succinyltransferase] S-succinyldihydrolipoyllysine => Succinyl-CoA + Enzyme N6-(dihydrolipoyl)lysine. Succinyl-CoA + Enzyme N6-(dihydrolipoyl)lysine <=> CoA + [Dihydrolipoyllysine-residue succinyltransferase] S-succinyldihydrolipoyllysine (R02570, EC 2.3.1.61). Catalysed by multifunctional 2-oxoglutarate metabolism enzyme: B7495_03420.
6. Enzyme N6-(dihydrolipoyl)lysine <=> Enzyme N6-(lipoyl)lysine. Enzyme N6-(dihydrolipoyl)lysine + NAD+ <=> Enzyme N6-(lipoyl)lysine + NADH + H+ (R07618, EC 1.8.1.4). Catalysed by dihydrolipoyl dehydrogenase: lpdA (B7495_08320).
7. Succinyl-CoA <=> Succinate. ATP + Succinate + CoA <=> ADP + Orthophosphate + Succinyl-CoA (R00405, EC 6.2.1.5). Catalysed by succinyl-CoA synthetase alpha subunit: B7495_13950; succinyl-CoA synthetase beta subunit: B7495_13955.
8. Succinate <=> Fumarate. Quinone + Succinate <=> Hydroquinone + Fumarate (R02164, EC 1.3.5.1). Catalysed by succinate dehydrogenase flavoprotein subunit: B7495_02845; succinate dehydrogenase iron-sulfur subunit: B7495_02840; succinate dehydrogenase cytochrome b subunit: sdhC (B7495_02855); succinate dehydrogenase membrane anchor subunit: B7495_02850.
9. Fumarate <=> (S)-Malate. (S)-Malate <=> Fumarate + H2O (R01082, EC 4.2.1.2). Catalysed by fumarate hydratase, class II: aspA (B7495_11595).
10. (S)-Malate <=> Oxaloacetate. (S)-Malate + NAD+ <=> Oxaloacetate + NADH + H+ (R00342, EC 1.1.1.37). Catalysed by malate dehydrogenase: B7495_04120. Alternatively: (S)-Malate + Quinone <=> Oxaloacetate + Hydroquinone (R00361, EC 1.1.5.4). Catalysed by malate dehydrogenase (quinone): B7495_02325.

Pentose phosphate pathway (Pentose phosphate cycle) (module M00004, complete in this genome):
1. beta-D-Glucose 6-phosphate <=> D-Glucono-1,5-lactone 6-phosphate. beta-D-Glucose 6-phosphate + NADP+ <=> D-Glucono-1,5-lactone 6-phosphate + NADPH + H+ (R02736, EC 1.1.1.363, 1.1.1.49). Catalysed by glucose-6-phosphate 1-dehydrogenase: B7495_08810. Alternatively: beta-D-Glucose 6-phosphate + NAD+ <=> D-Glucono-1,5-lactone 6-phosphate + NADH + H+ (R10907, EC 1.1.1.363). Catalysed by glucose-6-phosphate 1-dehydrogenase: B7495_08810.
2. D-Glucono-1,5-lactone 6-phosphate <=> 6-Phospho-D-gluconate. D-Glucono-1,5-lactone 6-phosphate + H2O <=> 6-Phospho-D-gluconate (R02035, EC 3.1.1.31). Catalysed by 6-phosphogluconolactonase: pgl (B7495_08820).
3. 6-Phospho-D-gluconate <=> D-Ribulose 5-phosphate. 6-Phospho-D-gluconate + NADP+ <=> D-Ribulose 5-phosphate + CO2 + NADPH + H+ (R01528, EC 1.1.1.44). Catalysed by 6-phosphogluconate dehydrogenase: gnd (B7495_00015), B7495_11780. Alternatively: 6-Phospho-D-gluconate + NAD+ <=> D-Ribulose 5-phosphate + CO2 + NADH + H+ (R10221, EC 1.1.1.343). Catalysed by 6-phosphogluconate dehydrogenase: gnd, B7495_11780.
4. D-Ribulose 5-phosphate <=> D-Xylulose 5-phosphate (R01529, EC 5.1.3.1). Catalysed by ribulose-phosphate 3-epimerase: rpe (B7495_08990).
5. From the product of step 3: D-Ribulose 5-phosphate <=> D-Ribose 5-phosphate. D-Ribose 5-phosphate <=> D-Ribulose 5-phosphate (R01056, EC 5.3.1.6). Catalysed by ribose 5-phosphate isomerase B: B7495_09800.
6. D-Ribose 5-phosphate + D-Xylulose 5-phosphate <=> Sedoheptulose 7-phosphate + D-Glyceraldehyde 3-phosphate. Sedoheptulose 7-phosphate + D-Glyceraldehyde 3-phosphate <=> D-Ribose 5-phosphate + D-Xylulose 5-phosphate (R01641, EC 2.2.1.1). Catalysed by transketolase: B7495_08795, tkt (B7495_12615).
7. Sedoheptulose 7-phosphate + D-Glyceraldehyde 3-phosphate <=> D-Erythrose 4-phosphate + D-Fructose 6-phosphate (R08575, EC 2.2.1.2). Catalysed by transaldolase: tal (B7495_08800).
8. D-Erythrose 4-phosphate + D-Xylulose 5-phosphate <=> D-Fructose 6-phosphate + D-Glyceraldehyde 3-phosphate. D-Fructose 6-phosphate + D-Glyceraldehyde 3-phosphate <=> D-Erythrose 4-phosphate + D-Xylulose 5-phosphate (R01067, EC 2.2.1.1). Catalysed by transketolase: B7495_08795, tkt.
9. D-Fructose 6-phosphate <=> alpha-D-Glucose 6-phosphate. alpha-D-Glucose 6-phosphate <=> D-Fructose 6-phosphate (R13199, EC 5.3.1.9). Catalysed by glucose-6-phosphate isomerase: B7495_08805.
10. alpha-D-Glucose 6-phosphate <=> beta-D-Glucose 6-phosphate (R02739, EC 5.1.3.15, 5.3.1.9). Catalysed by glucose-6-phosphate 1-epimerase: B7495_17440; glucose-6-phosphate isomerase: B7495_08805.

Valine/isoleucine biosynthesis, pyruvate => valine / 2-oxobutanoate => isoleucine (module M00019, complete in this genome):
1. Pyruvate <=> (S)-2-Acetolactate. (S)-2-Acetolactate + CO2 <=> 2 Pyruvate (R00226, EC 2.2.1.6). Catalysed by acetolactate synthase I/II/III large subunit: B7495_04920, B7495_11335; acetolactate synthase I/III small subunit: B7495_11330.
2. (S)-2-Acetolactate <=> 3-Hydroxy-3-methyl-2-oxobutanoic acid (R05071, EC 1.1.1.86). Catalysed by ketol-acid reductoisomerase: B7495_11325.
3. 3-Hydroxy-3-methyl-2-oxobutanoic acid => (R)-2,3-Dihydroxy-3-methylbutanoate. (R)-2,3-Dihydroxy-3-methylbutanoate + NADP+ <=> 3-Hydroxy-3-methyl-2-oxobutanoic acid + NADPH + H+ (R04440, EC 1.1.1.86). Catalysed by ketol-acid reductoisomerase: B7495_11325.
  Alternative to steps 2-3: (S)-2-Acetolactate => (R)-2,3-Dihydroxy-3-methylbutanoate. (R)-2,3-Dihydroxy-3-methylbutanoate + NADP+ <=> (S)-2-Acetolactate + NADPH + H+ (R04439, EC 1.1.1.86). Catalysed by ketol-acid reductoisomerase: B7495_11325.
4. (R)-2,3-Dihydroxy-3-methylbutanoate <=> 3-Methyl-2-oxobutanoic acid. (R)-2,3-Dihydroxy-3-methylbutanoate <=> 3-Methyl-2-oxobutanoic acid + H2O (R04441, EC 4.2.1.9). Catalysed by dihydroxy-acid dehydratase: ilvD (B7495_11340).
5. 3-Methyl-2-oxobutanoic acid <=> L-Valine. L-Valine + 2-Oxoglutarate <=> 3-Methyl-2-oxobutanoic acid + L-Glutamate (R01214, EC 2.6.1.42). Catalysed by branched-chain amino acid aminotransferase: B7495_11270.
6. New starting compound: 2-Oxobutanoate <=> (S)-2-Aceto-2-hydroxybutanoate. Pyruvate + 2-Oxobutanoate <=> (S)-2-Aceto-2-hydroxybutanoate + CO2 (R08648, EC 2.2.1.6). Catalysed by acetolactate synthase I/II/III large subunit: B7495_04920, B7495_11335; acetolactate synthase I/III small subunit: B7495_11330.
7. (S)-2-Aceto-2-hydroxybutanoate <=> (R)-3-Hydroxy-3-methyl-2-oxopentanoate (R05069, EC 1.1.1.86). Catalysed by ketol-acid reductoisomerase: B7495_11325.
8. (R)-3-Hydroxy-3-methyl-2-oxopentanoate => (R)-2,3-Dihydroxy-3-methylpentanoate. (R)-2,3-Dihydroxy-3-methylpentanoate + NADP+ <=> (R)-3-Hydroxy-3-methyl-2-oxopentanoate + NADPH + H+ (R05068, EC 1.1.1.86). Catalysed by ketol-acid reductoisomerase: B7495_11325.
9. (R)-2,3-Dihydroxy-3-methylpentanoate <=> (S)-3-Methyl-2-oxopentanoic acid. (R)-2,3-Dihydroxy-3-methylpentanoate <=> (S)-3-Methyl-2-oxopentanoic acid + H2O (R05070, EC 4.2.1.9). Catalysed by dihydroxy-acid dehydratase: ilvD.
10. (S)-3-Methyl-2-oxopentanoic acid <=> L-Isoleucine. L-Isoleucine + 2-Oxoglutarate <=> (S)-3-Methyl-2-oxopentanoic acid + L-Glutamate (R02199, EC 2.6.1.42). Catalysed by branched-chain amino acid aminotransferase: B7495_11270.

De novo purine biosynthesis, PRPP + glutamine => IMP (module M00048, complete in this genome):
1. 5-Phospho-alpha-D-ribose 1-diphosphate + L-Glutamine <=> 5-Phosphoribosylamine. 5-Phosphoribosylamine + Diphosphate + L-Glutamate <=> L-Glutamine + 5-Phospho-alpha-D-ribose 1-diphosphate + H2O (R01072, EC 2.4.2.14). Catalysed by amidophosphoribosyltransferase: B7495_15545.
2. 5-Phosphoribosylamine <=> 5'-Phosphoribosylglycinamide. ATP + 5-Phosphoribosylamine + Glycine <=> ADP + Orthophosphate + 5'-Phosphoribosylglycinamide (R04144, EC 6.3.4.13). Catalysed by phosphoribosylamine---glycine ligase: B7495_15565.
3. 5'-Phosphoribosylglycinamide <=> 5'-Phosphoribosyl-N-formylglycinamide. 10-Formyltetrahydrofolate + 5'-Phosphoribosylglycinamide <=> Tetrahydrofolate + 5'-Phosphoribosyl-N-formylglycinamide (R04325, EC 2.1.2.2). Catalysed by phosphoribosylglycinamide formyltransferase 1: B7495_13935.
4. 5'-Phosphoribosyl-N-formylglycinamide <=> 2-(Formamido)-N1-(5'-phosphoribosyl)acetamidine. ATP + 5'-Phosphoribosyl-N-formylglycinamide + L-Glutamine + H2O <=> ADP + Orthophosphate + 2-(Formamido)-N1-(5'-phosphoribosyl)acetamidine + L-Glutamate (R04463, EC 6.3.5.3). Catalysed by phosphoribosylformylglycinamidine synthase subunit PurS: B7495_15585; phosphoribosylformylglycinamidine synthase subunit PurQ / glutaminase: B7495_15590; phosphoribosylformylglycinamidine synthase subunit PurL: B7495_15615.
5. 2-(Formamido)-N1-(5'-phosphoribosyl)acetamidine <=> Aminoimidazole ribotide. ATP + 2-(Formamido)-N1-(5'-phosphoribosyl)acetamidine <=> ADP + Orthophosphate + Aminoimidazole ribotide (R04208, EC 6.3.3.1). Catalysed by phosphoribosylformylglycinamidine cyclo-ligase: B7495_15540.
6. Aminoimidazole ribotide <=> 5-Carboxyamino-1-(5-phospho-D-ribosyl)imidazole. ATP + Aminoimidazole ribotide + HCO3- <=> ADP + Orthophosphate + 5-Carboxyamino-1-(5-phospho-D-ribosyl)imidazole (R07404, EC 6.3.4.18). Catalysed by 5-(carboxyamino)imidazole ribonucleotide synthase: B7495_02990.
7. 5-Carboxyamino-1-(5-phospho-D-ribosyl)imidazole <=> 1-(5-Phospho-D-ribosyl)-5-amino-4-imidazolecarboxylate (R07405, EC 5.4.99.18). Catalysed by 5-(carboxyamino)imidazole ribonucleotide mutase: purE (B7495_02995).
8. 1-(5-Phospho-D-ribosyl)-5-amino-4-imidazolecarboxylate <=> 1-(5'-Phosphoribosyl)-5-amino-4-(N-succinocarboxamide)-imidazole. ATP + 1-(5-Phospho-D-ribosyl)-5-amino-4-imidazolecarboxylate + L-Aspartate <=> ADP + Orthophosphate + 1-(5'-Phosphoribosyl)-5-amino-4-(N-succinocarboxamide)-imidazole (R04591, EC 6.3.2.6). Catalysed by phosphoribosylaminoimidazole-succinocarboxamide synthase: B7495_15570.
9. 1-(5'-Phosphoribosyl)-5-amino-4-(N-succinocarboxamide)-imidazole <=> 1-(5'-Phosphoribosyl)-5-amino-4-imidazolecarboxamide. 1-(5'-Phosphoribosyl)-5-amino-4-(N-succinocarboxamide)-imidazole <=> Fumarate + 1-(5'-Phosphoribosyl)-5-amino-4-imidazolecarboxamide (R04559, EC 4.3.2.2). Catalysed by adenylosuccinate lyase: B7495_17680.
10. 1-(5'-Phosphoribosyl)-5-amino-4-imidazolecarboxamide <=> 1-(5'-Phosphoribosyl)-5-formamido-4-imidazolecarboxamide. 10-Formyltetrahydrofolate + 1-(5'-Phosphoribosyl)-5-amino-4-imidazolecarboxamide <=> Tetrahydrofolate + 1-(5'-Phosphoribosyl)-5-formamido-4-imidazolecarboxamide (R04560, EC 2.1.2.3). Catalysed by phosphoribosylaminoimidazolecarboxamide formyltransferase / IMP cyclohydrolase: B7495_13930.
11. 1-(5'-Phosphoribosyl)-5-formamido-4-imidazolecarboxamide <=> IMP. IMP + H2O <=> 1-(5'-Phosphoribosyl)-5-formamido-4-imidazolecarboxamide (R01127, EC 3.5.4.10). Catalysed by phosphoribosylaminoimidazolecarboxamide formyltransferase / IMP cyclohydrolase: B7495_13930.

Glycolysis (Embden-Meyerhof pathway), glucose => pyruvate (module M00001, complete in this genome):
1. alpha-D-Glucose <=> alpha-D-Glucose 6-phosphate. ATP + alpha-D-Glucose <=> ADP + alpha-D-Glucose 6-phosphate (R01786, EC 2.7.1.2). Catalysed by glucokinase: B7495_07625, B7495_16500. Alternatively: Polyphosphate + alpha-D-Glucose <=> Polyphosphate + alpha-D-Glucose 6-phosphate (R02189, EC 2.7.1.63). Catalysed by polyphosphate glucokinase: B7495_08255.
2. alpha-D-Glucose 6-phosphate <=> D-Fructose 6-phosphate. Reaction R13199 (B7495_08805), as in step 9 of module M00004.
3. D-Fructose 6-phosphate <=> D-Fructose 1,6-bisphosphate. ATP + D-Fructose 6-phosphate <=> ADP + D-Fructose 1,6-bisphosphate (R00756, EC 2.7.1.11). Catalysed by 6-phosphofructokinase 2: B7495_06740; ATP-dependent phosphofructokinase / diphosphate-dependent phosphofructokinase: B7495_05270.
4. D-Fructose 1,6-bisphosphate <=> Glycerone phosphate + D-Glyceraldehyde 3-phosphate (R01068, EC 4.1.2.13). Catalysed by fructose-bisphosphate aldolase, class II: B7495_11560.
5. Glycerone phosphate <=> D-Glyceraldehyde 3-phosphate. D-Glyceraldehyde 3-phosphate <=> Glycerone phosphate (R01015, EC 5.3.1.1). Catalysed by triosephosphate isomerase (TIM): B7495_08835.
6. D-Glyceraldehyde 3-phosphate <=> 3-Phospho-D-glyceroyl phosphate. D-Glyceraldehyde 3-phosphate + Orthophosphate + NAD+ <=> 3-Phospho-D-glyceroyl phosphate + NADH + H+ (R01061, EC 1.2.1.12). Catalysed by glyceraldehyde 3-phosphate dehydrogenase (phosphorylating): gap (B7495_08845).
7. 3-Phospho-D-glyceroyl phosphate <=> 3-Phospho-D-glycerate. ATP + 3-Phospho-D-glycerate <=> ADP + 3-Phospho-D-glyceroyl phosphate (R01512, EC 2.7.2.3). Catalysed by phosphoglycerate kinase: pgk (B7495_08840).
8. 3-Phospho-D-glycerate <=> 2-Phospho-D-glycerate. 2-Phospho-D-glycerate <=> 3-Phospho-D-glycerate (R01518, EC 5.4.2.11). Catalysed by 2,3-bisphosphoglycerate-dependent phosphoglycerate mutase: B7495_13620, B7495_16360.
9. 2-Phospho-D-glycerate <=> Phosphoenolpyruvate. 2-Phospho-D-glycerate <=> Phosphoenolpyruvate + H2O (R00658, EC 4.2.1.11). Catalysed by enolase 1/2/3: B7495_11735.
10. Phosphoenolpyruvate <=> Pyruvate. ATP + Pyruvate <=> ADP + Phosphoenolpyruvate (R00200, EC 2.7.1.40). Catalysed by pyruvate kinase: pyk (B7495_08920).

Histidine biosynthesis, PRPP => histidine (module M00026, complete in this genome):
1. 5-Phospho-alpha-D-ribose 1-diphosphate <=> 1-(5-Phospho-D-ribosyl)-ATP. 1-(5-Phospho-D-ribosyl)-ATP + Diphosphate <=> ATP + 5-Phospho-alpha-D-ribose 1-diphosphate (R01071, EC 2.4.2.17). Catalysed by ATP phosphoribosyltransferase: B7495_08980.
2. 1-(5-Phospho-D-ribosyl)-ATP <=> Phosphoribosyl-AMP. 1-(5-Phospho-D-ribosyl)-ATP + H2O <=> Phosphoribosyl-AMP + Diphosphate (R04035, EC 3.6.1.31). Catalysed by phosphoribosyl-ATP pyrophosphohydrolase: B7495_08985.
3. Phosphoribosyl-AMP <=> 5-(5-Phospho-D-ribosylaminoformimino)-1-(5-phosphoribosyl)-imidazole-4-carboxamide. Phosphoribosyl-AMP + H2O <=> 5-(5-Phospho-D-ribosylaminoformimino)-1-(5-phosphoribosyl)-imidazole-4-carboxamide (R04037, EC 3.5.4.19). Catalysed by phosphoribosyl-AMP cyclohydrolase: B7495_08970.
4. 5-(5-Phospho-D-ribosylaminoformimino)-1-(5-phosphoribosyl)-imidazole-4-carboxamide <=> N-(5'-Phospho-D-1'-ribulosylformimino)-5-amino-1-(5''-phospho-D-ribosyl)-4-imidazolecarboxamide (R04640, EC 5.3.1.16). Catalysed by phosphoribosyl isomerase A: B7495_05755.
5. N-(5'-Phospho-D-1'-ribulosylformimino)-5-amino-1-(5''-phospho-D-ribosyl)-4-imidazolecarboxamide <=> D-erythro-1-(Imidazol-4-yl)glycerol 3-phosphate. N-(5'-Phospho-D-1'-ribulosylformimino)-5-amino-1-(5''-phospho-D-ribosyl)-4-imidazolecarboxamide + L-Glutamine <=> D-erythro-1-(Imidazol-4-yl)glycerol 3-phosphate + 1-(5'-Phosphoribosyl)-5-amino-4-imidazolecarboxamide + L-Glutamate (R04558, EC 4.3.2.10). Catalysed by imidazole glycerol-phosphate synthase subunit HisF: B7495_08975; imidazole glycerol-phosphate synthase subunit HisH: hisH (B7495_05750).
6. D-erythro-1-(Imidazol-4-yl)glycerol 3-phosphate <=> 3-(Imidazol-4-yl)-2-oxopropyl phosphate. D-erythro-1-(Imidazol-4-yl)glycerol 3-phosphate <=> 3-(Imidazol-4-yl)-2-oxopropyl phosphate + H2O (R03457, EC 4.2.1.19). Catalysed by imidazoleglycerol-phosphate dehydratase: B7495_05745.
7. 3-(Imidazol-4-yl)-2-oxopropyl phosphate <=> L-Histidinol phosphate. L-Histidinol phosphate + 2-Oxoglutarate <=> 3-(Imidazol-4-yl)-2-oxopropyl phosphate + L-Glutamate (R03243, EC 2.6.1.9). Catalysed by histidinol-phosphate aminotransferase: B7495_05740, B7495_17655.
8. L-Histidinol phosphate <=> L-Histidinol. L-Histidinol phosphate + H2O <=> L-Histidinol + Orthophosphate (R03013, EC 3.1.3.15). Catalysed by histidinol-phosphatase: B7495_11475.
9. L-Histidinol <=> L-Histidinal. L-Histidinol + NAD+ <=> L-Histidinal + NADH + H+ (R03012, EC 1.1.1.23). Catalysed by histidinol dehydrogenase: hisD (B7495_07785).
10. L-Histidinal <=> L-Histidine. L-Histidinal + H2O + NAD+ <=> L-Histidine + NADH + H+ (R01163, EC 1.1.1.23). Catalysed by histidinol dehydrogenase: hisD.

Lysine biosynthesis, succinyl-DAP pathway, aspartate => lysine (module M00016, complete in this genome):
1. L-Aspartate <=> 4-Phospho-L-aspartate. ATP + L-Aspartate <=> ADP + 4-Phospho-L-aspartate (R00480, EC 2.7.2.4). Catalysed by aspartate kinase: B7495_02275.
2. 4-Phospho-L-aspartate <=> L-Aspartate 4-semialdehyde. L-Aspartate 4-semialdehyde + Orthophosphate + NADP+ <=> 4-Phospho-L-aspartate + NADPH + H+ (R02291, EC 1.2.1.11). Catalysed by aspartate-semialdehyde dehydrogenase: B7495_02280.
3. L-Aspartate 4-semialdehyde <=> (2S,4S)-4-Hydroxy-2,3,4,5-tetrahydrodipicolinate. L-Aspartate 4-semialdehyde + Pyruvate <=> (2S,4S)-4-Hydroxy-2,3,4,5-tetrahydrodipicolinate + H2O (R10147, EC 4.3.3.7). Catalysed by 4-hydroxy-tetrahydrodipicolinate synthase: dapA (B7495_05635).
4. (2S,4S)-4-Hydroxy-2,3,4,5-tetrahydrodipicolinate <=> 2,3,4,5-Tetrahydrodipicolinate. 2,3,4,5-Tetrahydrodipicolinate + NAD+ + H2O <=> (2S,4S)-4-Hydroxy-2,3,4,5-tetrahydrodipicolinate + NADH + H+ (R04198, EC 1.17.1.8). Catalysed by 4-hydroxy-tetrahydrodipicolinate reductase: B7495_05600. Alternatively: 2,3,4,5-Tetrahydrodipicolinate + NADP+ + H2O <=> (2S,4S)-4-Hydroxy-2,3,4,5-tetrahydrodipicolinate + NADPH + H+ (R04199, EC 1.17.1.8). Catalysed by 4-hydroxy-tetrahydrodipicolinate reductase: B7495_05600.
5. 2,3,4,5-Tetrahydrodipicolinate <=> N-Succinyl-2-L-amino-6-oxoheptanedioate. Succinyl-CoA + 2,3,4,5-Tetrahydrodipicolinate + H2O <=> CoA + N-Succinyl-2-L-amino-6-oxoheptanedioate (R04365, EC 2.3.1.117). Catalysed by 2,3,4,5-tetrahydropyridine-2,6-dicarboxylate N-succinyltransferase: dapD (B7495_05110).
6. N-Succinyl-2-L-amino-6-oxoheptanedioate <=> N-Succinyl-LL-2,6-diaminoheptanedioate. N-Succinyl-LL-2,6-diaminoheptanedioate + 2-Oxoglutarate <=> N-Succinyl-2-L-amino-6-oxoheptanedioate + L-Glutamate (R04475, EC 2.6.1.17). Catalysed by acetylornithine/N-succinyldiaminopimelate aminotransferase: B7495_05850; N-succinyldiaminopimelate aminotransferase: B7495_04585.
7. N-Succinyl-LL-2,6-diaminoheptanedioate <=> LL-2,6-Diaminoheptanedioate. N-Succinyl-LL-2,6-diaminoheptanedioate + H2O <=> Succinate + LL-2,6-Diaminoheptanedioate (R02734, EC 3.5.1.18). Catalysed by succinyl-diaminopimelate desuccinylase: B7495_05115, B7495_15505.
8. LL-2,6-Diaminoheptanedioate <=> meso-2,6-Diaminoheptanedioate (R02735, EC 5.1.1.7). Catalysed by diaminopimelate epimerase: B7495_05705.
9. meso-2,6-Diaminoheptanedioate <=> L-Lysine. meso-2,6-Diaminoheptanedioate <=> L-Lysine + CO2 (R00451, EC 4.1.1.20). Catalysed by diaminopimelate decarboxylase: lysA (B7495_04000).

Riboflavin biosynthesis, plants and bacteria, GTP => riboflavin/FMN/FAD (module M00125, complete in this genome):
1. GTP <=> 2,5-Diamino-6-(5-phospho-D-ribosylamino)pyrimidin-4(3H)-one. GTP + 4 H2O <=> Formate + 2,5-Diamino-6-(5-phospho-D-ribosylamino)pyrimidin-4(3H)-one + 2 Orthophosphate (R00425, EC 3.5.4.25). Catalysed by 3,4-dihydroxy 2-butanone 4-phosphate synthase / GTP cyclohydrolase II: B7495_02780.
2. 2,5-Diamino-6-(5-phospho-D-ribosylamino)pyrimidin-4(3H)-one <=> 5-Amino-6-(5'-phosphoribosylamino)uracil. 2,5-Diamino-6-(5-phospho-D-ribosylamino)pyrimidin-4(3H)-one + H2O <=> 5-Amino-6-(5'-phosphoribosylamino)uracil + Ammonia (R03459, EC 3.5.4.26). Catalysed by diaminohydroxyphosphoribosylaminopyrimidine deaminase / 5-amino-6-(5-phosphoribosylamino)uracil reductase: ribD (B7495_02790).
3. 5-Amino-6-(5'-phosphoribosylamino)uracil <=> 5-Amino-6-(5'-phospho-D-ribitylamino)uracil. 5-Amino-6-(5'-phospho-D-ribitylamino)uracil + NADP+ <=> 5-Amino-6-(5'-phosphoribosylamino)uracil + NADPH + H+ (R03458, EC 1.1.1.193). Catalysed by diaminohydroxyphosphoribosylaminopyrimidine deaminase / 5-amino-6-(5-phosphoribosylamino)uracil reductase: ribD.
4. 5-Amino-6-(5'-phospho-D-ribitylamino)uracil <=> 5-Amino-6-(1-D-ribitylamino)uracil. 5-Amino-6-(5'-phospho-D-ribitylamino)uracil + H2O <=> 5-Amino-6-(1-D-ribitylamino)uracil + Orthophosphate (R07280, EC 3.1.3.104). Catalysed by 5-amino-6-(5-phospho-D-ribitylamino)uracil phosphatase: B7495_00820.
5. New starting compound: D-Ribulose 5-phosphate <=> L-3,4-Dihydroxybutan-2-one 4-phosphate. D-Ribulose 5-phosphate <=> L-3,4-Dihydroxybutan-2-one 4-phosphate + Formate (R07281, EC 4.1.99.12). Catalysed by 3,4-dihydroxy 2-butanone 4-phosphate synthase / GTP cyclohydrolase II: B7495_02780.
6. 5-Amino-6-(1-D-ribitylamino)uracil + L-3,4-Dihydroxybutan-2-one 4-phosphate <=> 6,7-Dimethyl-8-(D-ribityl)lumazine. 5-Amino-6-(1-D-ribitylamino)uracil + L-3,4-Dihydroxybutan-2-one 4-phosphate <=> 6,7-Dimethyl-8-(D-ribityl)lumazine + 2 H2O + Orthophosphate (R04457, EC 2.5.1.78). Catalysed by 6,7-dimethyl-8-ribityllumazine synthase: B7495_02775.
7. 6,7-Dimethyl-8-(D-ribityl)lumazine <=> Riboflavin. 2 6,7-Dimethyl-8-(D-ribityl)lumazine <=> Riboflavin + 5-Amino-6-(1-D-ribitylamino)uracil (R00066, EC 2.5.1.9). Catalysed by riboflavin synthase: B7495_02785.
8. Riboflavin <=> FMN. ATP + Riboflavin <=> ADP + FMN (R00549, EC 2.7.1.26). Catalysed by riboflavin kinase / FMN adenylyltransferase: ribF (B7495_04455).
9. FMN <=> FAD. ATP + FMN <=> Diphosphate + FAD (R00161, EC 2.7.7.2). Catalysed by riboflavin kinase / FMN adenylyltransferase: ribF.

Gluconeogenesis, oxaloacetate => fructose-6P (module M00003, complete in this genome):
1. Oxaloacetate <=> Phosphoenolpyruvate. GTP + Oxaloacetate <=> GDP + Phosphoenolpyruvate + CO2 (R00431, EC 4.1.1.32). Catalysed by phosphoenolpyruvate carboxykinase (GTP): B7495_02720. Alternatively: ITP + Oxaloacetate <=> IDP + Phosphoenolpyruvate + CO2 (R00726, EC 4.1.1.32). Catalysed by phosphoenolpyruvate carboxykinase (GTP): B7495_02720.
2. Phosphoenolpyruvate <=> 2-Phospho-D-glycerate. Reaction R00658 (B7495_11735), as in step 9 of module M00001.
3. 2-Phospho-D-glycerate <=> 3-Phospho-D-glycerate. Reaction R01518 (B7495_13620, B7495_16360), as in step 8 of module M00001.
4. 3-Phospho-D-glycerate <=> 3-Phospho-D-glyceroyl phosphate. Reaction R01512 (pgk), as in step 7 of module M00001.
5. 3-Phospho-D-glyceroyl phosphate <=> D-Glyceraldehyde 3-phosphate. Reaction R01061 (gap), as in step 6 of module M00001.
6. D-Glyceraldehyde 3-phosphate <=> Glycerone phosphate. Reaction R01015 (B7495_08835), as in step 5 of module M00001.
7. Glycerone phosphate + D-Glyceraldehyde 3-phosphate <=> D-Fructose 1,6-bisphosphate. Reaction R01068 (B7495_11560), as in step 4 of module M00001.
8. D-Fructose 1,6-bisphosphate <=> D-Fructose 6-phosphate. D-Fructose 1,6-bisphosphate + H2O <=> D-Fructose 6-phosphate + Orthophosphate (R00762, EC 3.1.3.11). Catalysed by fructose-1,6-bisphosphatase II: glpX (B7495_09315), glpX (B7495_11555).

Methionine biosynthesis, aspartate => homoserine => methionine (module M00017, complete in this genome):
1. L-Aspartate <=> 4-Phospho-L-aspartate. Reaction R00480 (B7495_02275), as in step 1 of module M00016.
2. 4-Phospho-L-aspartate <=> L-Aspartate 4-semialdehyde. Reaction R02291 (B7495_02280), as in step 2 of module M00016.
3. L-Aspartate 4-semialdehyde <=> L-Homoserine. L-Homoserine + NAD+ <=> L-Aspartate 4-semialdehyde + NADH + H+ (R01773, EC 1.1.1.3). Catalysed by homoserine dehydrogenase: B7495_04005. Alternatively: L-Homoserine + NADP+ <=> L-Aspartate 4-semialdehyde + NADPH + H+ (R01775, EC 1.1.1.3). Catalysed by homoserine dehydrogenase: B7495_04005.
4. L-Homoserine <=> O-Succinyl-L-homoserine. Succinyl-CoA + L-Homoserine <=> CoA + O-Succinyl-L-homoserine (R01777, EC 2.3.1.46). Catalysed by homoserine O-acetyltransferase/O-succinyltransferase: B7495_03500.
5. O-Succinyl-L-homoserine <=> L-Cystathionine. O-Succinyl-L-homoserine + L-Cysteine <=> L-Cystathionine + Succinate (R03260, EC 2.5.1.48). Catalysed by cystathionine gamma-synthase: B7495_01650.
6. From the product of step 3: L-Homoserine <=> O-Phospho-L-homoserine. ATP + L-Homoserine <=> ADP + O-Phospho-L-homoserine (R01771, EC 2.7.1.39). Catalysed by homoserine kinase: B7495_04015.
7. O-Phospho-L-homoserine <=> L-Cystathionine. Reaction R13363. No gene is listed for this step.
8. L-Cystathionine <=> L-Homocysteine. L-Cystathionine + H2O <=> L-Homocysteine + Ammonia + Pyruvate (R01286, EC 4.4.1.13). Catalysed by cysteine-S-conjugate beta-lyase: B7495_16615.
9. L-Homocysteine <=> L-Methionine. 5-Methyltetrahydropteroyltri-L-glutamate + L-Homocysteine <=> Tetrahydropteroyltri-L-glutamate + L-Methionine (R04405, EC 2.1.1.14). Catalysed by 5-methyltetrahydropteroyltriglutamate--homocysteine methyltransferase: B7495_05725.

C5 isoprenoid biosynthesis, non-mevalonate pathway (module M00096, complete in this genome):
1. D-Glyceraldehyde 3-phosphate + Pyruvate <=> 1-Deoxy-D-xylulose 5-phosphate. Pyruvate + D-Glyceraldehyde 3-phosphate <=> 1-Deoxy-D-xylulose 5-phosphate + CO2 (R05636, EC 2.2.1.7). Catalysed by 1-deoxy-D-xylulose-5-phosphate synthase: dxs (B7495_09425).
2. 1-Deoxy-D-xylulose 5-phosphate <=> 2-C-Methyl-D-erythritol 4-phosphate. 2-C-Methyl-D-erythritol 4-phosphate + NADP+ <=> 1-Deoxy-D-xylulose 5-phosphate + NADPH + H+ (R05688, EC 1.1.1.267). Catalysed by 1-deoxy-D-xylulose-5-phosphate reductoisomerase: B7495_04330.
3. 2-C-Methyl-D-erythritol 4-phosphate <=> 4-(Cytidine 5'-diphospho)-2-C-methyl-D-erythritol. 2-C-Methyl-D-erythritol 4-phosphate + CTP <=> 4-(Cytidine 5'-diphospho)-2-C-methyl-D-erythritol + Diphosphate (R05633, EC 2.7.7.60). Catalysed by 2-C-methyl-D-erythritol 4-phosphate cytidylyltransferase / 2-C-methyl-D-erythritol 2,4-cyclodiphosphate synthase: B7495_13590.
4. 4-(Cytidine 5'-diphospho)-2-C-methyl-D-erythritol <=> 2-Phospho-4-(cytidine 5'-diphospho)-2-C-methyl-D-erythritol. 4-(Cytidine 5'-diphospho)-2-C-methyl-D-erythritol + ATP <=> 2-Phospho-4-(cytidine 5'-diphospho)-2-C-methyl-D-erythritol + ADP (R05634, EC 2.7.1.148). Catalysed by 4-diphosphocytidyl-2-C-methyl-D-erythritol kinase: B7495_11900.
5. 2-Phospho-4-(cytidine 5'-diphospho)-2-C-methyl-D-erythritol <=> 2-C-Methyl-D-erythritol 2,4-cyclodiphosphate. 2-Phospho-4-(cytidine 5'-diphospho)-2-C-methyl-D-erythritol <=> 2-C-Methyl-D-erythritol 2,4-cyclodiphosphate + CMP (R05637, EC 4.6.1.12). Catalysed by 2-C-methyl-D-erythritol 4-phosphate cytidylyltransferase / 2-C-methyl-D-erythritol 2,4-cyclodiphosphate synthase: B7495_13590.
6. 2-C-Methyl-D-erythritol 2,4-cyclodiphosphate <=> 1-Hydroxy-2-methyl-2-butenyl 4-diphosphate. 2-C-Methyl-D-erythritol 2,4-cyclodiphosphate + 2 Reduced ferredoxin <=> 1-Hydroxy-2-methyl-2-butenyl 4-diphosphate + H2O + 2 Oxidized ferredoxin (R08689, EC 1.17.7.1). Catalysed by (E)-4-hydroxy-3-methylbut-2-enyl-diphosphate synthase: B7495_04365. Alternatively: 1-Hydroxy-2-methyl-2-butenyl 4-diphosphate + H2O + Oxidized flavodoxin <=> 2-C-Methyl-D-erythritol 2,4-cyclodiphosphate + Reduced flavodoxin (R10859, EC 1.17.7.3). Catalysed by (E)-4-hydroxy-3-methylbut-2-enyl-diphosphate synthase: B7495_04365.
7. 1-Hydroxy-2-methyl-2-butenyl 4-diphosphate <=> Isopentenyl diphosphate. 1-Hydroxy-2-methyl-2-butenyl 4-diphosphate + 2 Reduced ferredoxin + 2 H+ <=> Isopentenyl diphosphate + 2 Oxidized ferredoxin + H2O (R05884, EC 1.17.7.4). Catalysed by 4-hydroxy-3-methylbut-2-en-1-yl diphosphate reductase: B7495_11570.
